One subsystem of Achromobacter xylosoxidans GCA_001299195.1 (cristalzucsd/Achromobacter_xylosoxidans), a genome-scale metabolic model of Achromobacter xylosoxidans: 168 reactions and 150 genes.
The model file names no subsystems; reactions are grouped by the subsystem or pathway that their identifiers have in BiGG, VMH, KEGG or MetaCyc, so a group may be only a fragment of its pathway.

- Alpha-D-Ribose 1-phosphate ⇌ Alpha-D-Ribose 5-phosphate in the cytoplasm. Phosphopentomutase (EC 5.4.2.7, 5.4.2.2), encoded by G_CUI42222__46__1 or G_CUI95444__46__1.
- Alpha-D-Ribose 5-phosphate + H2O → D-Ribose + Phosphate in the cytoplasm. Ribose 5-phosphate phosphatase, encoded by G_CUI57909__46__1.
- D-Ribose + ATP → Alpha-D-Ribose 5-phosphate + H+ + ADP in the cytoplasm. Ribokinase (EC 2.7.1.15), encoded by G_CUJ42432__46__1.
- D-Ribulose 5-phosphate ⇌ D-Arabinose 5-phosphate in the cytoplasm. Arabinose-5-phosphate isomerase (EC 5.3.1.13), encoded by G_CUI75708__46__1.
- NADP+ + H2O + Acetaldehyde → Acetate + 2 H+ + NADPH in the cytoplasm. Aldehyde dehydrogenase (acetaldehyde, NADP) (EC 1.2.1.4, 1.2.1.-, 1.2.1.5), encoded by G_CUJ06997__46__1 or G_CUJ32223__46__1 or G_CUI50355__46__1 or G_CUI72085__46__1.
- L-Rhamnose ⇌ L-Rhamnulose in the cytoplasm. L-rhamnose isomerase (EC 5.3.1.14), no gene assigned.
- ATP + L-Rhamnulose → H+ + ADP + L-Rhamnulose 1-phosphate in the cytoplasm. Rhamnulokinase (EC 2.7.1.5), no gene assigned.
- L-Rhamnulose 1-phosphate ⇌ Dihydroxyacetone phosphate + L-Lactaldehyde in the cytoplasm. Rhamnulose-1-phosphate aldolase (EC 4.1.2.19), encoded by G_CUI38223__46__1.
- D-Tagatose 1,6-biphosphate ⇌ Dihydroxyacetone phosphate + Glyceraldehyde 3-phosphate in the cytoplasm. Tagatose-bisphosphate aldolase (EC 4.1.2.40), encoded by G_CUJ17353__46__1.
- Glycerol 3-phosphate + NADP+ ⇌ Dihydroxyacetone phosphate + H+ + NADPH in the cytoplasm. Glycerol-3-phosphate dehydrogenase (NADP) (EC 1.1.1.94), encoded by G_CUI75003__46__1.
- Dihydroxyacetone phosphate + H2O → Phosphate + Dihydroxyacetone in the cytoplasm. Alkaline phosphatase (EC 3.1.3.2, 3.1.3.1), encoded by G_CUI43280__46__1.
- Phosphoenolpyruvate + Dihydroxyacetone → Dihydroxyacetone phosphate + Pyruvate in the cytoplasm. Dihydroxyacetone phosphotransferase (EC 2.7.1.121), encoded by G_CUI79784__46__1.
- L-Fuculose 1-phosphate ⇌ Dihydroxyacetone phosphate + L-Lactaldehyde in the cytoplasm. L-fuculose 1-phosphate aldolase (EC 4.1.2.17), encoded by G_CUI74397__46__1.
- H+ + L-Lactaldehyde + NADH ⇌ NAD+ + (S)-Propane-1,2-diol in the cytoplasm. Lacaldehyde reductase (S-propane-1,2-diol forming) (EC 1.1.1.77), encoded by G_CUI72085__46__1.
- NAD+ + L-Lactaldehyde + H2O → 2 H+ + L-Lactate + NADH in the cytoplasm. Lactaldehyde dehydrogenase (EC 1.2.1.22), encoded by G_CUI99829__46__1 or G_CUJ07714__46__1 or G_CUJ07714__46__1 or G_CUJ07714__46__1 or G_CUJ20870__46__1 or G_CUI80035__46__1 or G_CUI60988__46__1 or G_CUI72109__46__1.
- 2-dehydro-3-deoxy-L-rhamnonate ⇌ L-Lactaldehyde + Pyruvate in the cytoplasm. 2-keto-3-deoxy-L-rhamnonate aldolase, encoded by G_CUI35261__46__1.
- H+ + L-Lactaldehyde + NADPH → NADP+ + (S)-Propane-1,2-diol in the cytoplasm. Lacaldehyde reductase (S-propane-1,2-diol forming), encoded by G_CUJ17987__46__1 or G_CUI49616__46__1.
- Methylisocitrate ⇌ Succinate + Pyruvate in the cytoplasm. Methylisocitrate lyase (EC 4.1.3.30), encoded by G_CUJ10429__46__1 or G_CUJ10429__46__1.
- 2-dehydro-3-deoxy-D-arabinonate ⇌ Pyruvate + Glycolaldehyde in the cytoplasm. 2-dehydro-3-deoxy-D-arabinonate Aldolase, encoded by G_CUI98303__46__1.
- 2-Dehydro-3-deoxy-D-galactonate 6-phosphate ⇌ Glyceraldehyde 3-phosphate + Pyruvate in the cytoplasm. 2-dehydro-3-deoxy-6-phosphogalactonate aldolase (EC 4.1.2.21, 4.1.2.55), encoded by G_CUI60789__46__1.
- Glyceraldehyde 3-phosphate + H2O → D-Glyceraldehyde + Phosphate in the cytoplasm. Glyceraldehyde-3-phosphate phosphatase, encoded by G_CUI57909__46__1.
- D-Glyceraldehyde + H+ + NADH ⇌ NAD+ + Glycerol in the cytoplasm. Alcohol dehydrogenase (glycerol) (EC 1.1.1.72, 1.1.1.21), encoded by G_CUJ17987__46__1.
- ATP + Glycerol → H+ + Glycerol 3-phosphate + ADP in the cytoplasm. Glycerol kinase (EC 2.7.1.30), encoded by G_CUJ24745__46__1 or G_CUI33238__46__1.
- Glycerol 3-phosphate + H2O → Phosphate + Glycerol in the cytoplasm. Glycerol-3-phosphatase (EC 3.1.3.2, 3.1.3.21), encoded by G_CUI43280__46__1.
- NAD+ + Glycerol → H+ + Dihydroxyacetone + NADH in the cytoplasm. Glycerol dehydrogenase (EC 1.1.1.6), encoded by G_CUI40932__46__1.
- Propanoyl-CoA + Succinate → Propionate (n-C3:0) + Succinyl-CoA in the cytoplasm. Propanoyl-CoA: succinate CoA-transferase (EC 2.8.3.1), encoded by G_CUI94432__46__1.
- ATP + Propionate (n-C3:0) + CoA → ADP + Phosphate + Propanoyl-CoA in the cytoplasm. Acetate-CoA ligase (ADP-forming) (EC 6.2.1.13), encoded by G_CUI85239__46__1 or G_CUI85280__46__1.
- Phosphate + Propanoyl-CoA → Propanoyl phosphate + CoA in the cytoplasm. Phosphate acetyltransferase (EC 2.3.1.8, 2.3.1.222), encoded by G_CUI56042__46__1 or G_CUJ16612__46__1.
- Propanoyl phosphate + ADP ⇌ ATP + Propionate (n-C3:0) in the cytoplasm. Propionate kinase (EC 2.7.2.15), encoded by G_CUJ16596__46__1.
- Propanoyl-CoA + NADP+ ⇌ H+ + NADPH + Propenoyl-CoA in the cytoplasm. Propanoyl-CoA:NADP+ 2-oxidoreductase (EC 1.3.1.-, 1.3.1.84), encoded by G_CUJ17987__46__1.
- Propanoyl-CoA + H2O + Oxaloacetate → H+ + 2-Methylcitrate + CoA in the cytoplasm. 2-methylcitrate synthase (EC 2.3.3.5), encoded by G_CUJ10412__46__1.
- 2-Methylcitrate → Cis-2-Methylaconitate + H2O in the cytoplasm. 2-methylcitrate dehydratase (EC 4.2.1.79), encoded by G_CUJ10393__46__1.
- Cis-2-Methylaconitate + H2O ⇌ Methylisocitrate in the cytoplasm. 2-methylisocitrate dehydratase (EC 4.2.1.99), encoded by G_CUJ10393__46__1 or G_CUI63806__46__1 or G_CUI63806__46__1.
- D-Mannonate → 2-Dehydro-3-deoxy-D-gluconate + H2O in the cytoplasm. D-mannonate hydrolyase (EC 4.2.1.8), encoded by G_CUJ39849__46__1.
- 2-Dehydro-3-deoxy-D-gluconate + ATP → H+ + ADP + 2-Dehydro-3-deoxy-D-gluconate 6-phosphate in the cytoplasm. 2-dehydro-3-deoxygluconokinase (EC 2.7.1.45, 2.7.1.178), encoded by G_CUJ14578__46__1.
- D-Mannose 1-phosphate ⇌ D-Mannose 6-phosphate in the cytoplasm. Phosphomannomutase (EC 5.4.2.8), encoded by G_CUI42222__46__1 or G_CUI95444__46__1.
- D-Mannose 6-phosphate ⇌ D-Fructose 6-phosphate in the cytoplasm. Mannose-6-phosphate isomerase (EC 5.3.1.8), encoded by G_CUI79296__46__1 or G_CUI42319__46__1.
- NAD+ + D-Sorbitol 6-phosphate ⇌ H+ + D-Fructose 6-phosphate + NADH in the cytoplasm. Sorbitol-6-phosphate dehydrogenase (EC 1.1.1.140), encoded by G_CUI40984__46__1.
- Allulose 6-phosphate ⇌ D-Fructose 6-phosphate in the cytoplasm. Allulose 6-phosphate epimerase (EC 5.1.3.-), encoded by G_CUJ07584__46__1.
- H2O + D-Fructose 6-phosphate → D-Fructose + Phosphate in the cytoplasm. D-fructose 6-phosphate phosphatase, encoded by G_CUI57909__46__1.
- D-Glucose ⇌ D-Fructose in the cytoplasm. Xylose isomerase (EC 5.3.1.5), no gene assigned.
- D-Fructose + ATP → H+ + ADP + D-Fructose 6-phosphate in the cytoplasm. Hexokinase (D-fructose:ATP) (EC 2.7.1.1, 2.7.1.4), no gene assigned.
- H2O + D-Mannose 6-phosphate → Phosphate + D-Mannose in the cytoplasm. Mannose 6-phosphate phosphatase, encoded by G_CUI57909__46__1.
- UDPglucose ⇌ UDPgalactose in the cytoplasm. UDPglucose 4-epimerase (EC 5.1.3.2), encoded by G_CUI42176__46__1 or G_CUI95292__46__1 or G_CUI61010__46__1.
- 2-Phosphoglycolate + H2O → Glycolate + Phosphate in the cytoplasm. Phosphoglycolate phosphatase (EC 3.1.3.18), encoded by G_CUJ07603__46__1.
- Glycolate + 2-Demethylmenaquinone 8 → Glyoxylate + 2-Demethylmenaquinol 8 in the cytoplasm. Glycolate oxidase, encoded by G_CUI65470__46__1 and G_CUI65427__46__1 and G_CUI65447__46__1.
- Glycolate + Ubiquinone-8 → Glyoxylate + Ubiquinol-8 in the cytoplasm. Glycolate oxidase, encoded by G_CUI65470__46__1 and G_CUI65427__46__1 and G_CUI65447__46__1.
- Adenosine + H2O → D-Ribose + Adenine in the cytoplasm. Adenosine hydrolase (EC 3.2.2.8, 3.2.2.7, 3.2.2.1), encoded by G_CUJ36037__46__1.
- D-Glucose 1-phosphate ⇌ D-Glucose 6-phosphate in the cytoplasm. Phosphoglucomutase (EC 5.4.2.2, 5.4.2.8, 5.4.2.5), encoded by G_CUI42222__46__1 or G_CUI95444__46__1.
- D-Fructose 1-phosphate + ATP → H+ + ADP + D-Fructose 1,6-bisphosphate in the cytoplasm. Fructose-1-phosphate kinase (EC 2.7.1.56), no gene assigned.
- H2O + Alpha,alpha'-Trehalose 6-phosphate → Phosphate + Trehalose in the cytoplasm. Trehalose-phosphatase (EC 3.1.3.12), encoded by G_CUJ16596__46__1.
- H+ + 2,5-diketo-D-gluconate + NADPH → 2-Dehydro-L-gulonate + NADP+ in the cytoplasm. 2,5-diketo-D-gluconate reductase, encoded by G_CUJ01949__46__1.
- H+ + 2-Dehydro-L-gulonate + NADPH → D-Gluconate + NADP+ in the cytoplasm. 2-Dehydro-L-gulonate reductase to gluconate (NADPH), encoded by G_CUI29039__46__1.
- ATP + D-Gluconate → H+ + ADP + 6-Phospho-D-gluconate in the cytoplasm. Gluconokinase (EC 2.7.1.12), no gene assigned.
- 6-Phospho-D-gluconate + H2O → Phosphate + D-Gluconate in the cytoplasm. Phosphogluconate phosphatase, encoded by G_CUJ00864__46__1.
- NAD+ + D-Gluconate ⇌ H+ + 5-Dehydro-D-gluconate + NADH in the cytoplasm. 5-keto-D-gluconate 5-reductase, encoded by G_CUJ23865__46__1 or G_CUJ08398__46__1.
- H+ + 5-Dehydro-D-gluconate + NADPH → D-Gluconate + NADP+ in the cytoplasm. 5-dehydro-D-gluconate reductase (EC 1.1.1.69), encoded by G_CUJ23865__46__1.
- H+ + 5-Dehydro-D-gluconate + NADPH → L-Idonate + NADP+ in the cytoplasm. L-indonate 5-dehydrogenase (NADP) (EC 1.1.1.264), encoded by G_CUJ39792__46__1.
- H+ + 5-Dehydro-D-gluconate + NADH ⇌ L-Idonate + NAD+ in the cytoplasm. L-idonate 5-dehydrogenase (EC 1.1.1.264, 1.1.1.366), encoded by G_CUJ39792__46__1.
- H+ + 2-Dehydro-L-gulonate + NADH → NAD+ + D-Gluconate in the cytoplasm. 2-Dehydro-L-gulonate reductase to gluconate (NADH), encoded by G_CUI29039__46__1.
- H+ + 2-Dehydro-L-gulonate + NADPH → L-Idonate + NADP+ in the cytoplasm. 2-dehydro-L-gulonate reductase (NADPH), encoded by G_CUI29039__46__1.
- H+ + 2-Dehydro-L-gulonate + NADH → L-Idonate + NAD+ in the cytoplasm. 2-dehydro-L-gulonate reductase (NADH), encoded by G_CUI29039__46__1.
- L-Arabinose ⇌ L-Ribulose in the cytoplasm. L-arabinose isomerase (EC 5.3.1.4, 5.3.1.5), no gene assigned.
- ATP + L-Ribulose → H+ + ADP + L-Ribulose 5-phosphate in the cytoplasm. L-ribulokinase (L-ribulose) (EC 2.7.1.16), no gene assigned.
- L-Ribulose 5-phosphate ⇌ D-Xylulose 5-phosphate in the cytoplasm. L-ribulose-phosphate 4-epimerase (EC 5.1.3.4), encoded by G_CUI82253__46__1.
- L-ascorbate-6-phosphate + H2O → 3-keto-L-gulonate-6-phosphate + H+ in the cytoplasm. L-ascorbate 6-phosphate lactonase (EC 3.1.1.-), no gene assigned.
- 3-keto-L-gulonate-6-phosphate + H+ → L-Xylulose 5-phosphate + CO2 in the cytoplasm. 3-keto-L-gulonate 6-phosphate decarboxylase (EC 4.1.1.85), no gene assigned.
- L-Xylulose 5-phosphate → L-Ribulose 5-phosphate in the cytoplasm. L-xylulose 5-phosphate 3-epimerase (EC 5.-.-.-, 5.1.3.22), no gene assigned.
- H2O + 2-Hydroxy-6-oxonona-2,4-diene-1,9-dioate → H+ + Succinate + 2-Oxopent-4-enoate in the cytoplasm. 2-hydroxy-6-ketonona-2,4-dienedioic acid hydrolase (EC 3.7.1.14), encoded by G_CUJ36423__46__1.
- H2O + 2-Oxopent-4-enoate → 4-Hydroxy-2-oxopentanoate in the cytoplasm. 2-oxopent-4-enoate hydratase (EC 4.2.1.80), encoded by G_CUI52037__46__1 or G_CUI35238__46__1.
- 2(alpha-D-Mannosyl-6-phosphate)-D-glycerate + H2O → (R)-Glycerate + D-Mannose 6-phosphate in the cytoplasm. 2-O-alpha-mannosyl-6-phosphate-D-glycerate hydrolase (EC 3.2.1.170), encoded by G_CUJ32585__46__1.
- H+ + 2-Hydroxy-3-oxopropanoate + NADH ⇌ NAD+ + (R)-Glycerate in the cytoplasm. Tartronate semialdehyde reductase (EC 1.1.1.60), encoded by G_CUJ27659__46__1.
- N-Acetyl-D-mannosamine 6-phosphate ⇌ N-Acetyl-D-glucosamine 6-phosphate in the cytoplasm. N-acetylmannosamine 6-phosphate epimerase (EC 5.1.3.9), encoded by G_CUJ06709__46__1.
- N-Acetyl-D-glucosamine 6-phosphate + H2O → Acetate + D-Glucosamine 6-phosphate in the cytoplasm. N-acetylglucosamine-6-phosphate deacetylase (EC 3.5.1.25), no gene assigned.
- H2O + D-Glucosamine 6-phosphate → Ammonium + D-Fructose 6-phosphate in the cytoplasm. Glucosamine-6-phosphate deaminase (EC 3.5.99.6), no gene assigned.
- 2-Oxoglutarate + O2 + Taurine → H+ + Sulfite + Aminoacetaldehyde + Succinate + CO2 in the cytoplasm. Taurine dioxygenase (EC 1.14.11.17), encoded by G_CUJ45407__46__1.
- H2O + Maltotriose → Maltose + D-Glucose in the cytoplasm. Maltodextrin glucosidase (maltotriose) (EC 3.2.1.20), encoded by G_CUJ12930__46__1.
- Acetyl-CoA + D-Glucose ⇌ 6-Acetyl-D-glucose + CoA in the cytoplasm. D-glucose O-acetyltransferase (EC 2.3.1.79), encoded by G_CUI46560__46__1.
- Maltose + Maltopentaose → D-Glucose + Maltohexaose in the cytoplasm. Amylomaltase (maltopentaose) (EC 2.4.1.25), encoded by G_CUI39979__46__1.
- Maltohexaose + H2O → D-Glucose + Maltopentaose in the cytoplasm. Maltodextrin glucosidase (maltohexaose) (EC 3.2.1.20), encoded by G_CUJ12930__46__1.
- Maltopentaose + H2O → D-Glucose + Maltotetraose in the cytoplasm. Maltodextrin glucosidase (maltopentaose) (EC 3.2.1.20, 3.2.1.74), encoded by G_CUJ12930__46__1.
- Maltose + Maltotetraose → D-Glucose + Maltopentaose in the cytoplasm. Amylomaltase (maltotetraose) (EC 2.4.1.25), encoded by G_CUI39979__46__1.
- Maltose + Maltohexaose → D-Glucose + Maltoheptaose in the cytoplasm. Amylomaltase (maltohexaose) (EC 2.4.1.25), encoded by G_CUI39979__46__1.
- H2O + Maltoheptaose → D-Glucose + Maltohexaose in the cytoplasm. Maltodextrin glucosidase (maltoheptaose) (EC 3.2.1.20), encoded by G_CUJ12930__46__1.
- Maltose + Maltotriose → D-Glucose + Maltotetraose in the cytoplasm. Amylomaltase (maltotriose) (EC 2.4.1.25), encoded by G_CUI39979__46__1.
- Acetyl-CoA + Maltose ⇌ Acetyl-maltose + CoA in the cytoplasm. Maltose O-acetyltransferase (EC 2.3.1.79), encoded by G_CUI46560__46__1.
- N-Acetylneuraminate → N-Acetyl-D-mannosamine + Pyruvate in the cytoplasm. N-Acetylneuraminate lyase (EC 4.1.3.3), encoded by G_CUI98303__46__1.
- NAD+ + D-Malate → Pyruvate + NADH + CO2 in the cytoplasm. Malate decarboxylating oxidoreductase (decarboxylating) (EC 1.1.1.83), encoded by G_CUJ26218__46__1.
- H2O + UDPgalactose → Alpha-D-Galactose 1-phosphate + 2 H+ + UMP in the periplasm. UDPgalactose pyrophosphohydrolase (EC 3.6.1.45), encoded by G_CUI91436__46__1.
- H2O + UDP-N-acetyl-D-glucosamine → 2 H+ + N-Acetyl-D-glucosamine 1-phosphate + UMP in the periplasm. UDP-N-acetyl-D-glucosamine pyrophosphohydrolase (periplasm) (EC 3.6.1.45), encoded by G_CUI91436__46__1.
- H2O + UDP-N-acetyl-D-galactosamine → 2 H+ + N-Acetyl-D-galactosamine 1-phosphate + UMP in the periplasm. UDP-N-acetyl-D-galactosamine pyrophosphohydrolase (periplasm) (EC 3.6.1.45), encoded by G_CUI91436__46__1.
- H2O + UDP-D-glucuronate → 2 H+ + D-Glucuronate 1-phosphate + UMP in the periplasm. UDP-D-glucuronate pyrophosphohydrolase (periplasm), encoded by G_CUI91436__46__1.
- Alpha-D-Ribose 1-phosphate + ATP → H+ + D-Ribose 1,5-bisphosphate + ADP in the cytoplasm. Ribose 1-phosphokinase, no gene assigned.
- ATP + 3-Dehydro-L-gulonate → 3-keto-L-gulonate-6-phosphate + H+ + ADP in the cytoplasm. 3-keto-L-gulonate kinase (EC 2.7.1.53), encoded by G_CUJ24745__46__1.
- D-Allose + ATP → H+ + ADP + D-Allose 6-phosphate in the cytoplasm. Allose kinase (EC 2.7.1.55), encoded by G_CUJ13254__46__1.
- D-Allose 6-phosphate ⇌ Allulose 6-phosphate in the cytoplasm. Allose 6-phosphate isomerase (EC 5.3.1.6), encoded by G_CUI67142__46__1.
- H+ + (S)-Methylmalonyl-CoA → Propanoyl-CoA + CO2 in the cytoplasm. Methylmalonyl-CoA decarboxylase (EC 4.1.1.9, 4.1.1.41), encoded by G_CUJ29611__46__1.
- H2O + Glycerol 2-phosphate → Glycerol + Phosphate in the periplasm. Glycerol 2-phosphate phosphatase (periplasmic) (EC 3.1.3.19), encoded by G_CUJ35578__46__1.
- NADP+ + H2O + Propanal → 2 H+ + Propionate (n-C3:0) + NADPH in the cytoplasm. Aldehyde dehydrogenase (propanal, NADP), encoded by G_CUJ32223__46__1 or G_CUJ07714__46__1 or G_CUJ07714__46__1 or G_CUJ07714__46__1 or G_CUJ20870__46__1 or G_CUI80035__46__1 or G_CUI83127__46__1 or G_CUI60988__46__1 or G_CUI72109__46__1.
- 2-Oxobutanoate + CoA → Propanoyl-CoA + Formate in the cytoplasm. 2-Oxobutanoate formate lyase (EC 2.3.1.54), no gene assigned.
- Oxalate + Formyl-CoA(4-) ⇌ Oxalyl-CoA + Formate in the cytoplasm. Formyl-CoA Transferase (EC 2.8.3.16), encoded by G_CUJ06667__46__1.
- 6-Phospho-beta-D-glucosyl-(1,4)-D-glucose + H2O → D-Glucose + D-Glucose 6-phosphate in the cytoplasm. 6-phospho-beta-glucosidase, no gene assigned.
- D-tartrate → H2O + Oxaloacetate in the cytoplasm. D(-)-tartrate dehydratase (EC 4.2.1.81), encoded by G_CUJ13882__46__1.
- NAD+ + L-Galactonate → H+ + D-Tagaturonate + NADH in the cytoplasm. L-galactonate oxidoreductase (EC 1.1.1.), encoded by G_CUJ17987__46__1 or G_CUJ39792__46__1 or G_CUI49616__46__1.
- ATP + L-Xylulose → H+ + L-Xylulose 5-phosphate + ADP in the cytoplasm. L-xylulokinase (EC 2.7.1.53), encoded by G_CUJ24745__46__1.
- Cyclic diguanosine monophosphate + H2O → H+ + 5-Phosphoguanylyl(3->5)guanosine in the cytoplasm. 3,5-cyclic-nucleotide phosphodiesterase, encoded by G_CUI96303__46__1 or G_CUI81888__46__1 or G_CUJ01113__46__1 or G_CUJ24156__46__1.
- NAD+ + Phenylacetaldehyde + H2O ⇌ 2 H+ + Phenylacetic acid + NADH in the cytoplasm. Aldehyde dehydrogenase (phenylacetaldehyde, NAD) (EC 1.2.1.5, 1.2.1.39), encoded by G_CUJ26079__46__1.
- Phenylacetic acid + ATP + CoA → Phenylacetyl-CoA + Diphosphate + AMP in the cytoplasm. Phenylacetate-CoA ligase (EC 6.2.1.30), encoded by G_CUJ20917__46__1.
- Phenylacetyl-CoA + H2O → H+ + Phenylacetic acid + CoA in the cytoplasm. Phenylacetyl-CoA thioesterase, encoded by G_CUJ20900__46__1.
- H+ + Phenylacetyl-CoA + O2 + NADPH → NADP+ + H2O + Ring 1,2-epoxyphenylacetyl-CoA in the cytoplasm. Ring 1,2-phenylacetyl-CoA epoxidase (NADPH), encoded by G_CUJ20790__46__1.
- Ring 1,2-epoxyphenylacetyl-CoA ⇌ 2-oxepin-2(3H)-ylideneacetyl-CoA in the cytoplasm. Ring 1,2-epoxyphenylacetyl-CoA isomerase (oxepin-CoA forming), encoded by G_CUJ20881__46__1.
- NADP+ + 2 H2O + 2-oxepin-2(3H)-ylideneacetyl-CoA → 2 H+ + 3-oxo-5,6-dehydrosuberyl-CoA + NADPH in the cytoplasm. Oxepin-CoA hydrolase/ 3-oxo-5,6-dehydrosuberyl-CoA semialdehyde dehydrogenase (NADP+), encoded by G_CUI42084__46__1.
- 3-oxo-5,6-dehydrosuberyl-CoA + CoA → Acetyl-CoA + 2,3-dehydroadipyl-CoA in the cytoplasm. 3-oxo-5,6-dehydrosuberyl-CoA thiolase (EC 2.3.1.223), encoded by G_CUJ20881__46__1 and G_CUI34492__46__1.
- H2O + 2,3-dehydroadipyl-CoA ⇌ (3S)-3-Hydroxyadipyl-CoA in the cytoplasm. 2,3-dehydroadipyl-CoA hydratase (EC 4.2.1.17), encoded by G_CUJ06736__46__1 or G_CUJ06724__46__1 or G_CUJ47387__46__1 or G_CUJ13865__46__1 or G_CUJ42362__46__1 or G_CUI82028__46__1 or G_CUI50771__46__1 or G_CUI26800__46__1 or G_CUI32498__46__1 or G_CUI42647__46__1 or G_CUI43001__46__1 or G_CUJ18052__46__1.
- NAD+ + (3S)-3-Hydroxyadipyl-CoA ⇌ H+ + 3-Oxoadipyl-CoA + NADH in the cytoplasm. 3-hydroxyadipyl-CoA dehydrogenase (NAD+) (EC 1.1.1.35, 1.1.1.157), encoded by G_CUI40964__46__1 or G_CUJ36282__46__1 or G_CUJ06653__46__1 or G_CUI81791__46__1 or G_CUI42690__46__1 or G_CUJ36736__46__1.
- Acetyl-CoA + Acetoacetate → Acetate + Acetoacetyl-CoA in the cytoplasm. Acetyl-CoA:acetoacetyl-CoA transferase (EC 2.8.3.9, 2.8.3.8), encoded by G_CUI85080__46__1 and G_CUI85064__46__1.
- Acetyl-CoA + Butyrate (n-C4:0) → Acetate + Butanoyl-CoA in the cytoplasm. Acetyl-CoA:butyrate-CoA transferase (EC 2.8.3.8), encoded by G_CUI85080__46__1 and G_CUI85064__46__1.
- Acetyl-CoA + Hexanoate (n-C6:0) → Acetate + Hexanoyl-CoA (n-C6:0CoA) in the cytoplasm. Acetyl-CoA:hexanoate-CoA transferase (EC 2.8.3.8), encoded by G_CUI85080__46__1 and G_CUI85064__46__1.
- D-Xylonate ⇌ H2O + 2-dehydro-3-deoxy-D-arabinonate in the cytoplasm. D-xylonate dehydratase, encoded by G_CUJ27787__46__1.
- 1-O-methyl-Beta-D-glucuronate + H2O → D-Glucuronate + Methanol in the cytoplasm. 1-O-Methyl-Beta-D-glucuronidase, no gene assigned.
- D-Glucuronate ⇌ D-Fructuronate in the cytoplasm. Glucuronate isomerase (D-glucuronate) (EC 5.3.1.12), no gene assigned.
- NAD+ + D-Mannonate ⇌ H+ + D-Fructuronate + NADH in the cytoplasm. Mannonate oxidoreductase (EC 1.1.1.57), encoded by G_CUJ39863__46__1 or G_CUJ32392__46__1.
- O2 + Myo-Inositol ⇌ H+ + D-Glucuronate + H2O in the cytoplasm. Myo-Inositol:oxygen oxidoreductase (EC 1.13.99.1), no gene assigned.
- Glycerol 2-phosphate + H2O → Phosphate + Glycerol in the cytoplasm. Glycerol-2-phosphate phosphatase (EC 3.1.3.19), encoded by G_CUI97497__46__1.
- NAD+ + Cholate c → H+ + 3?,12?-dihydroxy-7-oxo-5?-cholan-24-oate + NADH in the cytoplasm. 7-?-hydroxysteroid dehydrogenase, encoded by G_CUJ36013__46__1.
- Phenylhydantoin + H2O → Phenylureidoacetic acid in the cytoplasm. Phenylhydantoinase, encoded by G_CUI96768__46__1.
- 3,4-dihydroxyphenylacetyl-CoA + H2O → H+ + 3-4-Dihydroxyphenylacetate + CoA in the cytoplasm. Hydroxyphenylacetyl-CoA thioesterase, encoded by G_CUJ20900__46__1.
- Diacetylchitobiose-6-phosphate + H2O → Acetate + N-monoacetylchitobiose 6'-phosphate in the cytoplasm. Chito-oligosaccharide mono-deacetylase, encoded by G_CUJ10780__46__1.
- H+ + Curcumin + NADPH → NADP+ + Dihydrocurcumin in the cytoplasm. NADPH-dependent curcumin reductase, encoded by G_CUI46324__46__1.
- H+ + NADPH + Dihydrocurcumin → NADP+ + Tetrahydrocurcumin in the cytoplasm. NADPH-dependent dihydrocurcumin reductase, encoded by G_CUI46324__46__1.
- L-rhamnonate ⇌ 2-dehydro-3-deoxy-L-rhamnonate + H2O in the cytoplasm. L-rhamnonate dehydratase, encoded by G_CUI99886__46__1.
- NAD+ + 3-Hydroxypropanal + H2O → 2 H+ + NADH + 3-Hydroxypropanoate in the cytoplasm. 3-Hydroxypropanal Dehydrogenase, encoded by G_CUI80035__46__1.
- FAD + Isovaleryl-CoA → FADH2 + 3-Methylbut-2-enoyl-CoA in the cytoplasm. 3-Methylbutanoyl-CoA:(acceptor) 2,3-oxidoreductase (EC 1.3.8.4, 1.3.8.7, 1.3.99.10), encoded by G_CUI88430__46__1.
- H2O + 2-hydroxy-6-ketononatrienedioate → H+ + Fumarate + 2-Oxopent-4-enoate in the cytoplasm. 2-hydroxy-6-ketononotrienedioate hydrolase (EC 3.7.1.14), no gene assigned.
- 2 Reduced glutathione + 2-hydroxyethyldisulfide → 2 Mercaptoethanol + Oxidized glutathione in the cytoplasm. 2-hydroxyethyldisulfide reductase, encoded by G_CUJ45763__46__1.
- Methylphosphonic acid + ATP → ?-D-ribose-1-methylphosphonate-5-triphosphate + Adenine in the cytoplasm. ?-D-ribose 1-methylphosphonate 5-triphosphate synthase, encoded by G_CUJ17213__46__1.
- ?-D-ribose-1-methylphosphonate-5-triphosphate + H2O → H+ + ?-D-ribose-1-methylphosphonate 5-phosphate + Diphosphate in the cytoplasm. RPnTP hydrolase, encoded by G_CUJ17279__46__1.
- ?-D-ribose-1-methylphosphonate 5-phosphate → 5-phospho-?-D-ribose 1,2-cyclic phosphate + Methane in the cytoplasm. Carbon-phosphorous lyase, encoded by G_CUJ17228__46__1.
- H2O + 3-Phosphohydroxypyruvate → Phosphate + Hydroxypyruvate in the cytoplasm. 3-phosphohydroxypyruvate phosphatase, encoded by G_CUJ20696__46__1.
- H+ + Hydroxypyruvate + NADPH → NADP+ + (R)-Glycerate in the cytoplasm. Hydroxypyruvate reductase (NADPH) (EC 1.1.1.79, 1.1.1.81), encoded by G_CUJ37619__46__1 or G_CUJ07501__46__1 or G_CUJ06062__46__1 or G_CUJ05764__46__1 or G_CUJ27609__46__1 or G_CUI77648__46__1 or G_CUI50478__46__1 or G_CUI29039__46__1 or G_CUI35067__46__1 or G_CUI36197__46__1.
- H+ + Hydroxypyruvate + NADH → NAD+ + (R)-Glycerate in the cytoplasm. Hydroxypyruvate reductase (NADH) (EC 1.1.1.26, 1.1.1.29, 1.1.1.81), encoded by G_CUJ37619__46__1 or G_CUJ07501__46__1 or G_CUJ06062__46__1 or G_CUJ05764__46__1 or G_CUJ27609__46__1 or G_CUI77648__46__1 or G_CUI50478__46__1 or G_CUI29039__46__1 or G_CUI35067__46__1 or G_CUI36197__46__1.
- Hydroxypyruvate ⇌ 2-Hydroxy-3-oxopropanoate in the cytoplasm. Hydroxypyruvate isomerase (EC 5.3.1.22), encoded by G_CUI74214__46__1 or G_CUI74214__46__1.
- 2-hydroxycyclohepta-1,4,6-triene-1-carboxyl-CoA + H2O → 2-hydroxycyclohepta-1,4,6-triene-1-carboxylate + CoA in the cytoplasm. 2-hydroxycyclohepta-1,4,6-triene-1-carboxyl-CoA thioesterase, encoded by G_CUJ46955__46__1.
- H+ + O2 + 3-hydroxycinnamic acid + NADH → 2,3-dihydroxicinnamic acid + NAD+ + H2O in the cytoplasm. 3-hydroxycinnamate hydroxylase (EC 1.14.13.127), encoded by G_CUJ13540__46__1.
- H+ + O2 + 3-(3-hydroxy-phenyl)propionate + NADH → 3-(2,3-Dihydroxyphenyl)propanoate + NAD+ + H2O in the cytoplasm. 3-(3-hydroxy-phenyl)propionate hydroxylase (EC 1.14.13.127), encoded by G_CUJ13540__46__1.
- H+ + 3-Hydroxypropanal + NADPH ⇌ 1,3-Propanediol + NADP+ in the cytoplasm. 1,3-propanediol dehydrogenase, encoded by G_CUJ48368__46__1 or G_CUJ48829__46__1.
- D-Galactonate → H2O + 2-Dehydro-3-deoxy-D-galactonate in the cytoplasm. Galactonate dehydratase (EC 4.2.1.140, 4.2.1.6), encoded by G_CUI60772__46__1.
- ATP + 2-Dehydro-3-deoxy-D-galactonate → H+ + ADP + 2-Dehydro-3-deoxy-D-galactonate 6-phosphate in the cytoplasm. 2-dehydro-3-deoxygalactonokinase (EC 2.7.1.58, 2.7.1.178), encoded by G_CUI60804__46__1.
- H2O + UDPglucose → 2 H+ + D-Glucose 1-phosphate + UMP in the periplasm. UDPglucose pyrophosphohydrolase (EC 3.6.1.8, 3.6.1.45, 3.6.1.9), encoded by G_CUJ22039__46__1.
- H+ + 2,5-diketo-D-gluconate + NADH → NAD+ + 5-Dehydro-D-gluconate in the cytoplasm. 2,5-diketo-D-gluconate reductase (NADH), encoded by G_CUI29039__46__1.
- D-Galactarate → 5-Dehydro-4-deoxy-D-glucarate + H2O in the cytoplasm. Galactarate dehydratase (EC 4.2.1.42), encoded by G_CUI53089__46__1.
- 5-Dehydro-4-deoxy-D-glucarate → 2-Hydroxy-3-oxopropanoate + Pyruvate in the cytoplasm. 5-dehydro-4-deoxyglucarate aldolase (EC 4.1.2.20), encoded by G_CUI34944__46__1.
- H+ + 2,5-diketo-D-gluconate + NADPH → NADP+ + 5-Dehydro-D-gluconate in the cytoplasm. 2,5-diketo-D-gluconate reductase (NADPH) (EC 1.1.1.215), encoded by G_CUI29039__46__1.
- NAD+ + Galactitol 1-phosphate ⇌ H+ + D-Tagatose 6-phosphate + NADH in the cytoplasm. Galactitol-1-phosphate dehydrogenase (EC 1.1.1.251), encoded by G_CUJ39792__46__1.
- D-Altronate → 2-Dehydro-3-deoxy-D-gluconate + H2O in the cytoplasm. Altronate hydrolase (EC 4.2.1.7), encoded by G_CUI53089__46__1.
- 2 Deoxy D glucose 6 phosphate + H2O → Phosphate + 2 Deoxy D glucose in the cytoplasm. 2 deoxyglucose 6 phosphatase (EC 3.1.3.68), encoded by G_CUI57909__46__1.
- D-Erythrose 4-phosphate + H2O → Phosphate + D-erythrose in the cytoplasm. Erythrose-4-phosphate phosphatase, encoded by G_CUI57909__46__1.
- D-Ribulose 5-phosphate + H2O → D-Ribulose + Phosphate in the cytoplasm. Ribulose-5-Phosphate Phosphatase, encoded by G_CUI57909__46__1.
- D-Fructose 1-phosphate + H2O → D-Fructose + Phosphate in the cytoplasm. D-fructose 1-phosphate phosphatase, encoded by G_CUI57909__46__1.
- Sulpholactaldehyde + H+ + NADH → NAD+ + 2,3-Dihydroxypropane-1-sulfonate in the cytoplasm. 3-sulfolactaldehyde reductase, encoded by G_CUJ22482__46__1.
- H+ + O2 + Trans-Cinnamate + NADH → NAD+ + Cis-3-(3-carboxyethenyl)-3,5-cyclohexadiene-1,2-diol in the cytoplasm. Cinnamate dioxygenase (EC 1.14.12.19), encoded by G_CUJ14409__46__1 and G_CUJ45012__46__1 and G_CUI52012__46__1.
- NAD+ + Cis-3-(3-carboxyethenyl)-3,5-cyclohexadiene-1,2-diol → H+ + 2,3-dihydroxicinnamic acid + NADH in the cytoplasm. 2,3-dihydroxycinnamate dehydrogenase (EC 1.3.1.87), encoded by G_CUJ36013__46__1.
- H+ + O2 + Phenylpropanoate + NADH → NAD+ + Cis-3-(3-carboxyethyl)-3,5-cyclohexadiene-1,2-diol in the cytoplasm. Phenylpropanoate Dioxygenase (EC 1.14.12.19), encoded by G_CUJ14409__46__1 and G_CUJ45012__46__1 and G_CUI52012__46__1.
- NAD+ + Cis-3-(3-carboxyethyl)-3,5-cyclohexadiene-1,2-diol → H+ + 3-(2,3-Dihydroxyphenyl)propanoate + NADH in the cytoplasm. 2,3-dihydroxyphenylpropionate dehydrogenase (EC 1.3.1.87), encoded by G_CUJ36013__46__1.
- Gamma-glutamyl-gamma aminobutyric acid + H2O → L-Glutamate + 4-Aminobutanoate in the cytoplasm. Gamma-glutamyl-gamma-aminobutyric acid hydrolase (EC 3.5.1.94), no gene assigned.
- ATP + L-Glutamate + Putrescine → H+ + ADP + Phosphate + Gamma-glutamyl-putrescine in the cytoplasm. Gamma glutamyl putrescine synthase (EC 6.3.1.11), encoded by G_CUI72133__46__1.
- O2 + Gamma-glutamyl-putrescine + H2O → Ammonium + Hydrogen peroxide + Gamma-glutamyl-gamma-butyraldehyde in the cytoplasm. Gamma glutamyl putrescine oxidase, encoded by G_CUI99742__46__1.
- NADP+ + H2O + Gamma-glutamyl-gamma-butyraldehyde ⇌ Gamma-glutamyl-gamma aminobutyric acid + 2 H+ + NADPH in the cytoplasm. Gamma-glutamyl-gamma aminobutyric acid dehydrogenase (EC 1.2.1.-), encoded by G_CUI99829__46__1 or G_CUJ07714__46__1 or G_CUJ07714__46__1 or G_CUJ07714__46__1 or G_CUJ20870__46__1 or G_CUI80035__46__1 or G_CUI60988__46__1 or G_CUI72109__46__1.

Genes: G_CUI79296__46__1, G_CUI42319__46__1, G_CUJ42432__46__1, G_CUJ24745__46__1, G_CUI33238__46__1, G_CUI42222__46__1, G_CUI95444__46__1, G_CUI75708__46__1, G_CUJ06997__46__1, G_CUJ32223__46__1, G_CUI50355__46__1, G_CUI72085__46__1, G_CUI34944__46__1, G_CUJ39849__46__1, G_CUJ14578__46__1, G_CUI42176__46__1, G_CUI95292__46__1, G_CUI61010__46__1, G_CUJ36013__46__1, G_CUJ17987__46__1, G_CUI40984__46__1, G_CUI85080__46__1, G_CUI85064__46__1, G_CUJ17353__46__1, G_CUJ07603__46__1, G_CUJ36037__46__1, G_CUJ37619__46__1, G_CUJ07501__46__1, G_CUJ06062__46__1, G_CUJ05764__46__1, G_CUJ27609__46__1, G_CUI77648__46__1, G_CUI50478__46__1, G_CUI29039__46__1, G_CUI35067__46__1, G_CUI36197__46__1, G_CUJ16596__46__1, G_CUJ12930__46__1, G_CUJ01949__46__1, G_CUI75003__46__1, G_CUI85239__46__1, G_CUI85280__46__1, G_CUI52037__46__1, G_CUI35238__46__1, G_CUJ10429__46__1, G_CUJ36423__46__1, G_CUI56042__46__1, G_CUJ16612__46__1, G_CUJ32585__46__1, G_CUJ06709__46__1, G_CUJ45407__46__1, G_CUI98303__46__1, G_CUI99829__46__1, G_CUJ07714__46__1, G_CUJ20870__46__1, G_CUI80035__46__1, G_CUI60988__46__1, G_CUI72109__46__1, G_CUJ20917__46__1, G_CUJ26218__46__1, G_CUJ27659__46__1, G_CUI43280__46__1, G_CUI91436__46__1, G_CUI67142__46__1, G_CUJ13254__46__1, G_CUJ07584__46__1, G_CUJ29611__46__1, G_CUJ10393__46__1, G_CUJ35578__46__1, G_CUI83127__46__1, G_CUI99742__46__1, G_CUI63806__46__1, G_CUJ13882__46__1, G_CUJ39792__46__1, G_CUI49616__46__1, G_CUI96303__46__1, G_CUI81888__46__1, G_CUJ01113__46__1, G_CUJ24156__46__1, G_CUJ20881__46__1, G_CUI42084__46__1, G_CUJ06736__46__1, G_CUJ06724__46__1, G_CUJ47387__46__1, G_CUJ13865__46__1, G_CUJ42362__46__1, G_CUI82028__46__1, G_CUI50771__46__1, G_CUI26800__46__1, G_CUI32498__46__1, G_CUI42647__46__1, G_CUI43001__46__1, G_CUJ18052__46__1, G_CUJ26079__46__1, G_CUJ27787__46__1, G_CUJ00864__46__1, G_CUI97497__46__1, G_CUI96768__46__1, G_CUJ20900__46__1, G_CUJ10780__46__1, G_CUJ23865__46__1, G_CUI46324__46__1, G_CUI35261__46__1, G_CUJ08398__46__1, G_CUJ17228__46__1, G_CUI99886__46__1, G_CUJ17279__46__1, G_CUJ20790__46__1, G_CUI34492__46__1, G_CUI40964__46__1, G_CUJ36282__46__1, G_CUJ06653__46__1, G_CUI81791__46__1, G_CUI42690__46__1, G_CUJ36736__46__1, G_CUI88430__46__1, G_CUJ06667__46__1, G_CUJ10412__46__1, G_CUJ45763__46__1, G_CUI65470__46__1, G_CUI65427__46__1, G_CUI65447__46__1, G_CUJ17213__46__1, G_CUJ20696__46__1, G_CUJ46955__46__1, G_CUI72133__46__1, G_CUI74214__46__1, G_CUJ13540__46__1, G_CUI74397__46__1, G_CUJ48368__46__1, G_CUJ48829__46__1, G_CUI60772__46__1, G_CUJ22039__46__1, G_CUI60804__46__1, G_CUI60789__46__1, G_CUJ39863__46__1, G_CUJ32392__46__1, G_CUI39979__46__1, G_CUI46560__46__1, G_CUI53089__46__1, G_CUI94432__46__1, G_CUI57909__46__1, G_CUI38223__46__1, G_CUI82253__46__1, G_CUI40932__46__1, G_CUI79784__46__1, G_CUJ22482__46__1, G_CUJ14409__46__1, G_CUJ45012__46__1, G_CUI52012__46__1

Subsystem: Alternate Carbon Metabolism